# Sulfur relay system - Mycoplasmoides gallisepticum NC96_1596-4-2P
KEGG pathway mgnc04122
Organism: Mycoplasmoides gallisepticum NC96_1596-4-2P (Prokaryotes > Bacteria > Mycoplasmatota > Mycoplasmoides)
Genes are placed on KEGG's reference pathway by orthology. The organism may not use every step.
Only part of this genome's gene assignments is listed here.
Class: Genetic Information Processing > Folding, sorting and degradation

Genes:
- ribF_trmU (HFMG96NCA_0901): tRNA-uridine 2-sulfurtransferase [K00566; EC 2.8.1.13]
- thiI (HFMG96NCA_3908): tRNA uracil 4-sulfurtransferase [K03151; EC 2.8.1.4]
